One subsystem of Path2Models BMID000000142137, a genome-scale metabolic model of Mycoplasma gallisepticum VA94_7994-1-7P: 4 reactions and 4 genes.
The model assigns no subsystems; reactions are grouped by the KEGG pathway of their KEGG reaction, so a group may be only a fragment of its pathway. Arrows are two-way because the pipeline did not curate directions.

1. R07603, EC 1.2.4.4
   2 H(+) + (S)-3-methyl-2-oxovalerate + Thiamine diphosphate <=> CO(2) + 2-Methyl-1-hydroxybutyl-TPP  (intracellular)
   Genes: HFMG94VAA_3678
   KEGG R07603

2. R07604, EC 1.2.4.4
   H(+) + [Dihydrolipoyllysine-residue (2-methylpropanoyl)transferase] S-(2-methylbutanoyl)dihydrolipoyllysine + Thiamine diphosphate <=> 2-Methyl-1-hydroxybutyl-TPP + Enzyme N6-(lipoyl)lysine  (intracellular)
   Genes: HFMG94VAA_3678
   KEGG R07604

3. enzyme N6-(dihydrolipoyl)lysine:NAD+ oxidoreductase, EC 1.8.1.4
   H(+) + NADH(2-) + Enzyme N6-(lipoyl)lysine <=> dihydrolipoylprotein + NAD(+)  (intracellular)
   Genes: HFMG94VAA_3678 or HFMG94VAA_3682 or HFMG94VAA_3688 or HFMG94VAA_3694
   KEGG R07618

4. (S)-2-methylbutanoyl-CoA:enzyme N6-(dihydrolipoyl)lysine S-(2-methylbutanoyl)transferase, EC 2.3.1.168
   dihydrolipoylprotein + 2-methylbutanoyl-CoA <=> CoA + [Dihydrolipoyllysine-residue (2-methylpropanoyl)transferase] S-(2-methylbutanoyl)dihydrolipoyllysine  (intracellular)
   Genes: HFMG94VAA_3678
   KEGG R03174

Subsystem: Valine, leucine and isoleucine degradation